One subsystem of AGORA 1.03 Veillonella dispar ATCC 17748, a genome-scale metabolic model of Veillonella dispar ATCC 17748: 31 reactions and 20 genes.

reaction | equation | compartment | EC | gene rule | PMID
R07384 | CMP + 2 H+ + Plasmenylethanolamine <-> 1-Alkenyl-2-acylglycerol + CDP-ethanolamine(1-) | cytosol | - | g.2193.peg.282 | -
Ethanolamine ammonia-lyase | Ethanolamine -> acetaldehyde + Ammonium | cytosol | 4.3.1.7 | g.2193.peg.1476 | -
Ethanolamine phosphorylase | Ethanolamine + phosphate -> (2-Aminoethyl)phosphonate + Hydrogen peroxide | cytosol | - | g.2193.peg.1830 | -
glucosamine-1-phosphate N-acetyltransferase | Acetyl-CoA + D-Glucosamine 1-phosphate -> N-Acetyl-D-glucosamine 1-phosphate + CoA + H+ | cytosol | 2.3.1.157, 2.3.1.4 | 546273.3.peg.480 | -
Hexadecanoyl(palmitoyl)-glycerol-3-phosphate O-acyltransferase | Glycerol 3-phosphate + fa6coa,Iso-C16:0 CoA Isohexadecanoyl-CoA <-> 1-hexadecanoyl-sn-glycerol 3-phosphate + CoA | cytosol | - | g.2193.peg.1331 and g.2193.peg.1715 | -
phosphoglucosamine mutase | D-Glucosamine 1-phosphate <-> D-Glucosamine 6-phosphate | cytosol | 5.4.2.10 | 546273.3.peg.1712 | -
Stearoyl-glycerol-3-phosphate O-acyltransferase | Glycerol 3-phosphate + Stearoyl-CoA (n-C18:0CoA) -> 1-octadecanoyl-sn-glycerol 3-phosphate + CoA | cytosol | - | g.2193.peg.1715 and g.2193.peg.1331 | -
Tetradecanoyl-CoA(myristoyl)-glycerol-3-phosphate O-acyltransferase | Glycerol 3-phosphate + Tetradecanoyl-CoA (n-C14:0CoA) <-> 1-tetradecanoyl-sn-glycerol 3-phosphate + CoA | cytosol | - | g.2193.peg.1715 and g.2193.peg.1331 | -
DTDP-4-Dehydrorhamnose 3, 5-Epimerase | dTDP-4-dehydro-6-deoxy-alpha-D-glucose(2-) -> dTDP-4-dehydro-6-deoxy-L-mannose(2-) | cytosol | 5.1.3.13 | unknown gene | -
myristoyl-lipoteichoic acid synthesis (n=24), linked, N-acetylglucosamine substituted | Myristoyllipoteichoic acid (n=24), linked, unsubstituted + 24 UDP-N-acetyl-alpha-D-glucosamine(2-) <-> 24 H+ + Myristoyllipoteichoic acid (n=24), linked, N-acetyl-D-glucosamine + 24 UDP | cytosol | - | g.2193.peg.1007 | -
palmitoyl-lipoteichoic acid synthesis (n=24), linked, N-acetylglucosamine substituted | Palmitoyllipoteichoic acid (n=24), linked, unsubstituted + 24 UDP-N-acetyl-alpha-D-glucosamine(2-) <-> 24 H+ + Palmitoyllipoteichoic acid (n=24), linked, N-acetyl-D-glucosamine + 24 UDP | cytosol | - | g.2193.peg.1007 | -
stearoyl-lipoteichoic acid synthesis (n=24), linked, N-acetylglucosamine substituted | Stearoyllipoteichoic acid (n=24), linked, unsubstituted + 24 UDP-N-acetyl-alpha-D-glucosamine(2-) <-> 24 H+ + Stearoyllipoteichoic acid (n=24), linked, N-acetyl-D-glucosamine + 24 UDP | cytosol | - | g.2193.peg.1007 | -
anteisopentadecanoyl-lipoteichoic acid synthesis (n=24), linked, N-acetylglucosamine substituted | Anteisopentadecanoyllipoteichoic acid (n=24), linked, unsubstituted + 24 UDP-N-acetyl-alpha-D-glucosamine(2-) <-> Anteisopentadecanoyllipoteichoic acid (n=24), linked, N-acetyl-D-glucosamine + 24 H+ + 24 UDP | cytosol | - | g.2193.peg.1007 | -
anteisoheptadecanoyl-lipoteichoic acid synthesis (n=24), linked, N-acetylglucosamine substituted | Anteisoheptadecanoyllipoteichoic acid (n=24), linked, unsubstituted + 24 UDP-N-acetyl-alpha-D-glucosamine(2-) <-> Anteisoheptadecanoyllipoteichoic acid (n=24), linked, N-acetyl-D-glucosamine + 24 H+ + 24 UDP | cytosol | - | g.2193.peg.1007 | -
isotetradecanoyl-lipoteichoic acid synthesis (n=24), linked, N-acetylglucosamine substituted | Isotetradecanoyllipoteichoic acid (n=24), linked, unsubstituted + 24 UDP-N-acetyl-alpha-D-glucosamine(2-) <-> 24 H+ + Isotetradecanoyllipoteichoic acid (n=24), linked, N-acetyl-D-glucosamine + 24 UDP | cytosol | - | g.2193.peg.1007 | -
isopentadecanoyl-lipoteichoic acid synthesis (n=24), linked, N-acetylglucosamine substituted | Isopentadecanoyllipoteichoic acid (n=24), linked, unsubstituted + 24 UDP-N-acetyl-alpha-D-glucosamine(2-) <-> 24 H+ + Isopentadecanoyllipoteichoic acid (n=24), linked, N-acetyl-D-glucosamine + 24 UDP | cytosol | - | g.2193.peg.1007 | -
isohexadecanoyl-lipoteichoic acid synthesis (n=24), linked, N-acetylglucosamine substituted | Isohexadecanoyllipoteichoic acid (n=24), linked, unsubstituted + 24 UDP-N-acetyl-alpha-D-glucosamine(2-) <-> 24 H+ + Isohexadecanoyllipoteichoic acid (n=24), linked, N-acetyl-D-glucosamine + 24 UDP | cytosol | - | g.2193.peg.1007 | -
isoheptadecanoyl-lipoteichoic acid synthesis (n=24), linked, N-acetylglucosamine substituted | Isoheptadecanoyllipoteichoic acid (n=24), linked, unsubstituted + 24 UDP-N-acetyl-alpha-D-glucosamine(2-) <-> 24 H+ + Isoheptadecanoyllipoteichoic acid (n=24), linked, N-acetyl-D-glucosamine + 24 UDP | cytosol | - | g.2193.peg.1007 | -
UDP-N-acetylenolpyruvoylglucosamine reductase | H+ + NADPH + UDP-N-acetyl-3-O-(1-carboxyvinyl)-D-glucosamine -> NADP+ + UDP-N-acetylmuramate | cytosol | 1.3.1.98 | g.2193.peg.148 | -
UDP-N-acetylmuramoyl-L-alanine synthetase | L-alanine + ATP + UDP-N-acetylmuramate -> ADP + H+ + phosphate + UDP-N-acetylmuramoyl-L-alanine | cytosol | 6.3.2.8 | g.2193.peg.416 | -
UDP-N-acetylmuramoyl-L-alanyl-D-glutamate synthetase | ATP + D-Glutamate + UDP-N-acetylmuramoyl-L-alanine -> ADP + H+ + phosphate + UDP-N-acetylmuramoyl-L-alanyl-D-glutamate | cytosol | 6.3.2.9 | g.2193.peg.464 | -
UDP-N-acetylmuramoyl-L-alanyl-D-glutamyl-meso-2,6-diaminopimelate synthetase | meso-2,6-Diaminoheptanedioate + ATP + UDP-N-acetylmuramoyl-L-alanyl-D-glutamate -> ADP + H+ + phosphate + UDP-N-acetylmuramoyl-L-alanyl-D-gamma-glutamyl-meso-2,6-diaminopimelate | cytosol | 6.3.2.13 | g.2193.peg.519 | -
UDP-N-acetylmuramoyl-L-alanyl-D-glutamyl-meso-2,6-diaminopimeloyl-D-alanyl-D-alanine synthetase | D-Alanyl-D-alanine + ATP + UDP-N-acetylmuramoyl-L-alanyl-D-gamma-glutamyl-meso-2,6-diaminopimelate -> ADP + H+ + phosphate + UDP-N-acetylmuramoyl-L-alanyl-D-glutamyl-meso-2,6-diaminopimeloyl-D-alanyl-D-alanine | cytosol | 6.3.2.10 | g.2193.peg.608 | -
phospho-N-acetylmuramoyl-pentapeptide-transferase (meso-2,6-diaminopimelate) | Undecaprenyl phosphate + UDP-N-acetylmuramoyl-L-alanyl-D-glutamyl-meso-2,6-diaminopimeloyl-D-alanyl-D-alanine -> Undecaprenyl-diphospho-N-acetylmuramoyl-L-alanyl-D-glutamyl-meso-2,6-diaminopimeloyl-D-alanyl-D-alanine + UMP | cytosol | 2.7.8.13 | g.2193.peg.282 | -
UDP-N-acetylglucosamine-N-acetylmuramyl-(pentapeptide)pyrophosphoryl-undecaprenol N-acetylglucosamine transferase | UDP-N-acetyl-alpha-D-glucosamine(2-) + Undecaprenyl-diphospho-N-acetylmuramoyl-L-alanyl-D-glutamyl-meso-2,6-diaminopimeloyl-D-alanyl-D-alanine -> H+ + Undecaprenyl-diphospho-N-acetylmuramoyl-(N-acetylglucosamine)-L-ala-D-glu-meso-2,6-diaminopimeloyl-D-ala-D-ala + UDP | cytosol | 2.4.1.227 | g.2193.peg.336 | -
Peptidoglycan subunit synthesis | Peptidoglycan polymer (n-1 subunits) + H+ + Undecaprenyl-diphospho-N-acetylmuramoyl-(N-acetylglucosamine)-L-ala-D-glu-meso-2,6-diaminopimeloyl-D-ala-D-ala -> Peptidoglycan polymer (n subunits) + CO2 + Undecaprenyl diphosphate | cytosol | - | g.2193.peg.1861 or g.2193.peg.1856 | -
undecaprenyl-diphosphatase | H2O + Undecaprenyl diphosphate -> H+ + phosphate + Undecaprenyl phosphate | cytosol | - | g.2193.peg.1294 or g.2193.peg.1404 or g.2193.peg.156 | -
UDP-N-acetylglucosamine:undecaprenylphosphate N-acetylglucosamine -1-phosphate transferase | UDP-N-acetyl-alpha-D-glucosamine(2-) + Undecaprenyl phosphate -> UMP + Undecaprenyl diphospho N-acetyl-glucosamine | cytosol | - | g.2193.peg.1007 | -
phospho-N-acetylmuramoyl-pentapeptide-transferase (gamma-glutamate) | UDP-N-acetylmuramoyl-L-alanyl-gamma-D-glutamyl-L-lysyl-D-alanyl-D-alanine + Undecaprenyl phosphate -> Undecaprenyl-diphospho-N-acetylmuramoyl-L-alanyl-gamma-D-glutamyl-L-lysyl-D-alanyl-D-alanine + UMP | cytosol | 2.7.8.13 | g.2193.peg.282 | -
UDP-N-acetylglucosamine-N-acetylmuramyl-(pentapeptide)pyrophosphoryl-undecaprenol N-acetylglucosamine transferase | Undecaprenyl-diphospho-N-acetylmuramoyl-L-alanyl-gamma-D-glutamyl-L-lysyl-D-alanyl-D-alanine + UDP-N-acetyl-alpha-D-glucosamine(2-) -> H+ + Undecaprenyl-diphospho-N-acetylmuramoyl-(N-acetylglucosamine)-L-alanyl-gamma-D-glutamyl-L-lysyl-D-alanyl-D-alanine + UDP | cytosol | 2.4.1.227 | g.2193.peg.336 | -
Undecaprenyl diphosphate synthase | Farnesyl diphosphate + 8 Isopentenyl diphosphate -> 8 Diphosphate + Undecaprenyl diphosphate | cytosol | 2.5.1, 2.5.1.31, 2.5.1. | g.2193.peg.1333 | -

Subsystem: Cell wall biosynthesis